A KEGG organism pathway
Organism: Corynebacterium geronticis (Prokaryotes > Bacteria > Actinomycetota > Corynebacterium) (part 6 of 6)
Derived from the reference map by orthology, which does not show that the pathway is active here.

[Further reactions]
- O-Succinyl-L-homoserine <=> 2-Oxobutanoate. O-Succinyl-L-homoserine + H2O <=> 2-Oxobutanoate + Succinate + Ammonia (R00999, EC 2.5.1.48). Catalysed by cystathionine gamma-synthase: metB.
- O-Succinyl-L-homoserine <=> L-Homocysteine. O-Succinyl-L-homoserine + Hydrogen sulfide <=> L-Homocysteine + Succinate (R01288, EC 2.5.1.48). Catalysed by cystathionine gamma-synthase: metB.
- 3-Hydroxyanthranilate <=> Cinnavalininate. 2 3-Hydroxyanthranilate + 4 Oxygen <=> Cinnavalininate + 2 Superoxide + 2 Hydrogen peroxide + 2 H+ (R02670, EC 1.11.1.6). Catalysed by catalase: katA (CGERO_10135).
- Nicotinate D-ribonucleotide <=> Nicotinate. Nicotinate D-ribonucleotide + Diphosphate + ADP + Orthophosphate <=> Nicotinate + 5-Phospho-alpha-D-ribose 1-diphosphate + ATP + H2O + H+ (R01724, EC 6.3.4.21). Catalysed by nicotinate phosphoribosyltransferase: pncB1 (CGERO_08540).
- Nicotinate <=> Nicotinamide. Nicotinamide + H2O <=> Nicotinate + Ammonia (R01268, EC 3.5.1.19). Catalysed by nicotinamidase/pyrazinamidase: CGERO_08445.
- Nicotinate D-ribonucleotide <=> Deamino-NAD+. Deamino-NAD+ + H2O <=> AMP + Nicotinate D-ribonucleotide (R03004, EC 3.6.1.22). Catalysed by NAD+ diphosphatase: nudC (CGERO_02855).
- Nicotinate D-ribonucleotide <=> Nicotinate D-ribonucleoside. Nicotinate D-ribonucleotide + H2O <=> Nicotinate D-ribonucleoside + Orthophosphate (R03346, EC 3.1.3.5). Catalysed by 5'-nucleotidase: nagD.
- NAD+ <=> NADP+. ATP + NAD+ <=> ADP + NADP+ (R00104, EC 2.7.1.23). Catalysed by NAD+ kinase: ppnK (CGERO_05230).
- dGDP <=> dGTP. dGTP + Pyruvate <=> dGDP + Phosphoenolpyruvate (R01858, EC 2.7.1.40). Catalysed by pyruvate kinase: pyk.
- dGDP <=> dGMP. ATP + dGMP <=> ADP + dGDP (R02090, EC 2.7.4.8). Catalysed by guanylate kinase: gmk.
- dCDP <=> dCMP. ATP + dCMP <=> ADP + dCDP (R01665, EC 2.7.4.25). Catalysed by CMP/dCMP kinase: cmk.
- L-Alanine <=> Pyruvate. L-Alanine + NAD+ + H2O <=> Pyruvate + Ammonia + NADH + H+ (R00396, EC 1.4.1.1). Catalysed by alanine dehydrogenase: ald (CGERO_08355).
- L-Alanine <=> D-Alanine (R00401, EC 5.1.1.1). Catalysed by alanine racemase: alr (CGERO_08735).
- Indole <=> L-Tryptophan. L-Serine + Indole <=> L-Tryptophan + H2O (R00674, EC 4.2.1.20). Catalysed by tryptophan synthase alpha chain: trpA; tryptophan synthase beta chain: trpB.
- Pyridoxamine phosphate <=> Pyridoxamine. ATP + Pyridoxamine <=> ADP + Pyridoxamine phosphate (R02493, EC 2.7.1.35). Catalysed by pyridoxine kinase: pdxY.
- D-Gluconic acid <=> 6-Phospho-D-gluconate. ATP + D-Gluconic acid <=> ADP + 6-Phospho-D-gluconate (R01737, EC 2.7.1.12). Catalysed by gluconokinase: gntK (CGERO_10545).
- O-Phospho-L-serine <=> L-Cysteine. O-Phospho-L-serine + Hydrogen sulfide <=> L-Cysteine + Orthophosphate (R07274, EC 2.5.1.47). Catalysed by cysteine synthase: cysK1.
- dTTP <=> dTMP. dTTP + H2O <=> dTMP + Diphosphate (R11323, EC 3.6.1.-). Catalysed by nucleoside triphosphate pyrophosphatase: maf.
- Thymidine <=> dTMP. dTMP + H2O <=> Thymidine + Orthophosphate (R01569, EC 3.1.3.5). Catalysed by 5'-nucleotidase: nagD.
- 7,8-Diaminononanoate <=> 8-Amino-7-(carboxyamino)nonanoate. 7,8-Diaminononanoate + CO2 <=> 8-Amino-7-(carboxyamino)nonanoate (R12933, EC 6.3.3.3). Catalysed by dethiobiotin synthetase: bioD1, bioD2.
- 3-Hydroxypimeloyl-CoA <=> 3-Oxopimeloyl-CoA. 3-Hydroxypimeloyl-CoA + NAD+ <=> 3-Oxopimeloyl-CoA + NADH + H+ (R05305, EC 1.1.1.35). Catalysed by 3-hydroxyacyl-CoA dehydrogenase: fadN.
- Biotin <=> Biotinyl-5'-AMP. ATP + Biotin <=> Diphosphate + Biotinyl-5'-AMP (R01074, EC 6.3.4.15). Catalysed by BirA family transcriptional regulator, biotin operon repressor / biotin---[acetyl-CoA-carboxylase] ligase: birA (CGERO_02615).
- Biotinyl-5'-AMP <=> Holo-[carboxylase]. Biotinyl-5'-AMP + Apo-[carboxylase] <=> AMP + Holo-[carboxylase] (R05145, EC 6.3.4.15). Catalysed by BirA family transcriptional regulator, biotin operon repressor / biotin---[acetyl-CoA-carboxylase] ligase: birA.
- HCO3- <=> CO2. HCO3- + H+ <=> CO2 + H2O (R10092, EC 4.2.1.1). Catalysed by carbonic anhydrase: mtcA2 (CGERO_01735).
- ADP-glucose <=> alpha-Maltose 1-phosphate. ADP-glucose + D-Glucose 1-phosphate <=> ADP + alpha-Maltose 1-phosphate (R11530, EC 2.4.1.342). Catalysed by alpha-maltose-1-phosphate synthase: glgA (CGERO_04235).
- alpha-Maltose 1-phosphate <=> Amylose. alpha-Maltose 1-phosphate + Amylose(n) <=> Orthophosphate + Amylose(n+2) (R09994, EC 2.4.99.16). Catalysed by starch synthase (maltosyl-transferring): glgE (CGERO_04685).
- Starch <=> Dextrin. Starch <=> Dextrin + Maltose (R02112, EC 3.2.1.133). Catalysed by cyclomaltodextrinase / maltogenic alpha-amylase / neopullulanase: CGERO_00100.
- Cyclomaltodextrin <=> Maltodextrin. Cyclomaltodextrin + H2O <=> Maltodextrin (R03122, EC 3.2.1.54). Catalysed by cyclomaltodextrinase / maltogenic alpha-amylase / neopullulanase: CGERO_00100.
- Maltodextrin <=> Maltose. Maltodextrin + H2O <=> Maltose (R11262, EC 3.2.1.133). Catalysed by cyclomaltodextrinase / maltogenic alpha-amylase / neopullulanase: CGERO_00100.
- Maltose <=> D-Glucose. Amylose + n D-Glucose <=> n Maltose (R05196, EC 2.4.1.25). Catalysed by 4-alpha-glucanotransferase: malQ.
- Maltose <=> alpha-Maltose 1-phosphate. ATP + Maltose <=> ADP + alpha-Maltose 1-phosphate (R09945, EC 2.7.1.175). Catalysed by maltokinase: mak1 (CGERO_08000).
- Tetrahydrobiopterin <=> 7,8-Dihydrobiopterin. Tetrahydrobiopterin + NADP+ <=> 7,8-Dihydrobiopterin + NADPH + H+ (R11765, EC 1.5.1.3). Catalysed by dihydrofolate reductase: folA.
- Naringenin <=> Naringenin 7-O-beta-D-glucoside. Naringenin 7-O-beta-D-glucoside + H2O <=> Naringenin + beta-D-Glucose (R13081, EC 3.2.1.21). Catalysed by beta-glucosidase: bglA.
- (S)-4-Hydroxymandelonitrile <=> Dhurrin. Dhurrin + H2O <=> (S)-4-Hydroxymandelonitrile + beta-D-Glucose (R10035, EC 3.2.1.21). Catalysed by beta-glucosidase: bglA.
- Galactosylceramide <=> GM4. Galactosylceramide + N-Acetylneuraminate <=> GM4 + H2O (R04018, EC 3.2.1.18). Catalysed by sialidase-1: nanA (CGERO_05070).
- Reduced FMN <=> FMN. Reduced FMN + NADP+ <=> FMN + NADPH + H+ (R05706, EC 1.5.1.38). Catalysed by FMN reductase: ssuE, CGERO_06130.
- 2-Hydroxyhepta-2,4-dienedioate <=> 2,4-Dihydroxyhept-2-enedioate. 2-Hydroxyhepta-2,4-dienedioate + H2O <=> 2,4-Dihydroxyhept-2-enedioate (R06897, EC 4.2.1.-). Catalysed by 2-oxo-hept-3-ene-1,7-dioate hydratase: mhpD (CGERO_03100).
- 2-Oxohept-3-enedioate <=> 2,4-Dihydroxyhept-2-enedioate. 2-Oxohept-3-enedioate + H2O <=> 2,4-Dihydroxyhept-2-enedioate (R04132, EC 4.2.1.-). Catalysed by 2-oxo-hept-3-ene-1,7-dioate hydratase: mhpD.
- Molybdoenzyme molybdenum cofactor <=> Guanylyl molybdenum cofactor. Molybdoenzyme molybdenum cofactor + GTP <=> Guanylyl molybdenum cofactor + Diphosphate (R11581, EC 2.7.7.77). Catalysed by molybdenum cofactor guanylyltransferase: CGERO_04560.
- Propanoate <=> Propanoyl phosphate. ATP + Propanoate <=> ADP + Propanoyl phosphate (R01353, EC 2.7.2.1). Catalysed by acetate kinase: ackA.
- D-Tagatose 6-phosphate <=> D-Tagatose 1,6-bisphosphate. D-Tagatose 6-phosphate + ATP <=> D-Tagatose 1,6-bisphosphate + ADP (R03236, EC 2.7.1.11). Catalysed by ATP-dependent phosphofructokinase / diphosphate-dependent phosphofructokinase: pfkA.
- myo-Inositol 4-phosphate <=> myo-Inositol. myo-Inositol 4-phosphate + H2O <=> myo-Inositol + Orthophosphate (R01186, EC 3.1.3.25). Catalysed by myo-inositol-1(or 4)-monophosphatase: impA, suhB2.
- Glycerone <=> Glycerone phosphate. Phosphoenolpyruvate + Glycerone <=> Pyruvate + Glycerone phosphate (R01012, EC 2.7.1.121). Catalysed by phosphoenolpyruvate---glycerone phosphotransferase subunit DhaK: dhaK (CGERO_10605); phosphoenolpyruvate---glycerone phosphotransferase subunit DhaL: dhaL (CGERO_10610); phosphoenolpyruvate---glycerone phosphotransferase subunit DhaM: dhaM (CGERO_10615).
- L-Glutamate 5-semialdehyde <=> L-Glutamate. L-Glutamate 5-semialdehyde + NAD+ + H2O <=> L-Glutamate + NADH + H+ (R00245, EC 1.2.1.88). Catalysed by RHH-type transcriptional regulator, proline utilization regulon repressor / proline dehydrogenase / delta 1-pyrroline-5-carboxylate dehydrogenase: rocA1.
- 3'-Phosphoadenylyl sulfate <=> Adenylyl sulfate. 3'-Phosphoadenylyl sulfate + H2O <=> Adenylyl sulfate + Orthophosphate (R00508, EC 3.1.3.7). Catalysed by 3'(2'), 5'-bisphosphate nucleotidase: cysQ (CGERO_03365); bifunctional oligoribonuclease and PAP phosphatase NrnA: nrnA (CGERO_06670).
- UDP-L-arabinose <=> UDP-L-arabinofuranose (R09009, EC 5.4.99.9). Catalysed by UDP-galactopyranose mutase: glf.
- Raffinose <=> Melibiose. Raffinose + H2O <=> Melibiose + D-Fructose (R02410, EC 3.2.1.26). Catalysed by beta-fructofuranosidase: bfrA.
- Stachyose <=> D-Gal alpha 1->6D-Gal alpha 1->6D-Glucose. Stachyose + H2O <=> D-Gal alpha 1->6D-Gal alpha 1->6D-Glucose + D-Fructose (R03635, EC 3.2.1.26). Catalysed by beta-fructofuranosidase: bfrA.
- sn-Glycerol 3-phosphate <=> Glycerol. sn-Glycerol 3-phosphate + H2O <=> Glycerol + Orthophosphate (R00841, EC 3.1.3.21). Catalysed by glycerol-1-phosphatase: yutF (CGERO_05215).
- sn-Glycerol 3-phosphate <=> Glycerone phosphate. sn-Glycerol 3-phosphate + NAD+ <=> Glycerone phosphate + NADH + H+ (R00842, EC 1.1.1.94). Catalysed by glycerol-3-phosphate dehydrogenase (NAD(P)+): gpsA (CGERO_04965).
- sn-Glycerol 3-phosphate <=> Glycerone phosphate. sn-Glycerol 3-phosphate + NADP+ <=> Glycerone phosphate + NADPH + H+ (R00844, EC 1.1.1.94). Catalysed by glycerol-3-phosphate dehydrogenase (NAD(P)+): gpsA.
- sn-Glycerol 3-phosphate <=> Glycerol. ATP + Glycerol <=> ADP + sn-Glycerol 3-phosphate (R00847, EC 2.7.1.30). Catalysed by glycerol kinase: glpK (CGERO_05385).
- sn-Glycerol 3-phosphate <=> Glycerone phosphate. sn-Glycerol 3-phosphate + FAD <=> Glycerone phosphate + FADH2 (R00848, EC 1.1.5.3). Catalysed by glycerol-3-phosphate dehydrogenase: glpD1 (CGERO_05375), glpD2 (CGERO_09060).
- Acylglycerone phosphate <=> O-Alkylglycerone phosphate. Acylglycerone phosphate + Long-chain alcohol <=> O-Alkylglycerone phosphate + Long-chain acid anion (R04311, EC 2.5.1.26). Catalysed by alkyldihydroxyacetonephosphate synthase: CGERO_09070.
- 1,2-Diacyl-sn-glycerol <=> Phosphatidate. ATP + 1,2-Diacyl-sn-glycerol <=> ADP + Phosphatidate (R02240, EC 2.7.1.107). Catalysed by diacylglycerol kinase (ATP): dagK2 (CGERO_09075).
- N-Acetyl-D-glucosamine 6-phosphate <=> D-Glucosamine 6-phosphate. N-Acetyl-D-glucosamine 6-phosphate + H2O <=> D-Glucosamine 6-phosphate + Acetate (R02059, EC 3.5.1.25). Catalysed by N-acetylglucosamine-6-phosphate deacetylase: nagA (CGERO_08990).
- N-Acetyl-D-glucosamine 6-phosphate <=> N-Acetyl-D-mannosamine 6-phosphate (R02087, EC 5.1.3.9). Catalysed by N-acylglucosamine-6-phosphate 2-epimerase: nanE (CGERO_08995).
- CDP-diacylglycerol <=> Phosphatidylglycerophosphate. CDP-diacylglycerol + sn-Glycerol 3-phosphate <=> CMP + Phosphatidylglycerophosphate (R01801, EC 2.7.8.5). Catalysed by CDP-diacylglycerol---glycerol-3-phosphate 3-phosphatidyltransferase: pgsA2 (CGERO_06585).
- Cardiolipin <=> Phosphatidylglycerol. 2 Phosphatidylglycerol <=> Cardiolipin + Glycerol (R07390, EC 2.7.8.-). Catalysed by cardiolipin synthase A/B: cls (CGERO_01510).
- D-Glucose 6-phosphate <=> D-Glucose. ATP + D-Glucose <=> ADP + D-Glucose 6-phosphate (R00299, EC 2.7.1.2). Catalysed by glucokinase: glkA, nagK.
- D-Glucose 6-phosphate <=> D-Fructose 6-phosphate (R00771, EC 5.3.1.9). Catalysed by glucose-6-phosphate isomerase: pgi.
- D-Glucose 6-phosphate <=> 1D-myo-Inositol 3-phosphate (R07324, EC 5.5.1.4). Catalysed by myo-inositol-1-phosphate synthase: ino1 (CGERO_09480).
- Cys-Gly <=> Glycine + L-Cysteine. Cys-Gly + H2O <=> L-Cysteine + Glycine (R00899, EC 3.4.11.1, 3.4.11.2). Catalysed by leucyl aminopeptidase: pepA (CGERO_07535); aminopeptidase N: pepN (CGERO_08335).
- R-S-Cysteinylglycine <=> S-Substituted L-cysteine. R-S-Cysteinylglycine + H2O <=> S-Substituted L-cysteine + Glycine (R04951, EC 3.4.11.1, 3.4.11.2). Catalysed by leucyl aminopeptidase: pepA; aminopeptidase N: pepN.
- Glutathione disulfide <=> Glutathione. Hydrogen peroxide + 2 Glutathione <=> Glutathione disulfide + 2 H2O (R00274, EC 1.11.1.9). Catalysed by glutathione peroxidase: gpx2 (CGERO_01960).
- Nitroalkane <=> Nitrite. Ethylnitronate + Oxygen + Reduced FMN <=> Acetaldehyde + Nitrite + FMN + H2O (R00025, EC 1.13.12.16). Catalysed by nitronate monooxygenase: CGERO_08105.
- L-Asparagine <=> L-Aspartate. L-Asparagine + H2O <=> L-Aspartate + Ammonia (R00485, EC 3.5.1.1). Catalysed by L-asparaginase: ansA (CGERO_07285).
- L-Asparagine <=> L-Aspartate. ATP + L-Aspartate + L-Glutamine + H2O <=> AMP + Diphosphate + L-Asparagine + L-Glutamate (R00578, EC 6.3.5.4). Catalysed by asparagine synthase (glutamine-hydrolysing): asnB (CGERO_07500).
- ITP <=> IMP. ITP + H2O <=> IMP + Diphosphate (R00720, EC 3.6.1.66). Catalysed by XTP/dITP diphosphohydrolase: rdgB.
- ITP <=> IDP. ATP + IDP <=> ADP + ITP (R00722, EC 2.7.4.6). Catalysed by nucleoside-diphosphate kinase: ndk.
- Dolichyl phosphate D-mannose <=> GDP-mannose + Dolichyl phosphate. GDP-mannose + Dolichyl phosphate <=> GDP + Dolichyl phosphate D-mannose (R01009, EC 2.4.1.83). Catalysed by dolichol-phosphate mannosyltransferase: CGERO_05475.
- D-Ribose <=> D-Ribose 5-phosphate. ATP + D-Ribose <=> ADP + D-Ribose 5-phosphate (R01051, EC 2.7.1.15). Catalysed by ribokinase: rbsK (CGERO_02575).
- O-Acetyl-L-homoserine <=> L-Homocysteine. O-Acetyl-L-homoserine + Hydrogen sulfide <=> L-Homocysteine + Acetate (R01287, EC 2.5.1.49). Catalysed by O-acetylhomoserine (thiol)-lyase: metZ.
- Cob(I)alamin <=> Cobamide coenzyme. ATP + Cob(I)alamin <=> Triphosphate + Cobamide coenzyme (R01492, EC 2.5.1.17). Catalysed by cob(I)alamin adenosyltransferase: CGERO_02170; cob(I)alamin adenosyltransferase: cobO.
- Deoxycytidine <=> dCMP. dCMP + H2O <=> Deoxycytidine + Orthophosphate (R01664, EC 3.1.3.5). Catalysed by 5'-nucleotidase: nagD.
- (R)-S-Lactoylglutathione <=> (R)-Lactate. (R)-S-Lactoylglutathione + H2O <=> Glutathione + (R)-Lactate (R01736, EC 3.1.2.6). Catalysed by hydroxyacylglutathione hydrolase: CGERO_06145.
- O-Acetyl-L-homoserine <=> L-Homoserine. Acetyl-CoA + L-Homoserine <=> CoA + O-Acetyl-L-homoserine (R01776, EC 2.3.1.31). Catalysed by homoserine O-acetyltransferase/O-succinyltransferase: metX.
- O-Acetyl-L-homoserine <=> L-Homocysteine. O-Acetyl-L-homoserine + Thiosulfate + Thioredoxin + H+ <=> L-Homocysteine + Sulfite + Thioredoxin disulfide + Acetate (R02026). Catalysed by cystathionine gamma-synthase: metB; O-acetylhomoserine (thiol)-lyase: metZ.
- Nicotinamide-beta-riboside <=> Nicotinamide D-ribonucleotide. Nicotinamide D-ribonucleotide + H2O <=> Nicotinamide-beta-riboside + Orthophosphate (R02323, EC 3.1.3.5). Catalysed by 5'-nucleotidase: nagD.
- Nicotinamide D-ribonucleotide <=> NAD+. NAD+ + H2O <=> AMP + Nicotinamide D-ribonucleotide (R00103, EC 3.6.1.22). Catalysed by NAD+ diphosphatase: nudC.
- Nicotinamide D-ribonucleotide <=> NAD+. ATP + Nicotinamide D-ribonucleotide <=> Diphosphate + NAD+ (R00137, EC 2.7.7.18). Catalysed by nicotinate-nucleotide adenylyltransferase: nadD.
- Nicotinamide D-ribonucleotide <=> Nicotinate D-ribonucleotide. Nicotinamide D-ribonucleotide + H2O <=> Nicotinate D-ribonucleotide + Ammonia (R02322, EC 3.5.1.42). Catalysed by nicotinamide-nucleotide amidase: cinA (CGERO_06580).
- Deoxyuridine <=> dUMP. dUMP + H2O <=> Deoxyuridine + Orthophosphate (R02102, EC 3.1.3.5). Catalysed by 5'-nucleotidase: nagD.
- beta-D-Fructose 6-phosphate <=> alpha-D-Glucose 6-phosphate. alpha-D-Glucose 6-phosphate <=> beta-D-Fructose 6-phosphate (R02740, EC 5.3.1.9). Catalysed by glucose-6-phosphate isomerase: pgi.
- 2-Deoxy-D-ribose 5-phosphate <=> D-Glyceraldehyde 3-phosphate. 2-Deoxy-D-ribose 5-phosphate <=> D-Glyceraldehyde 3-phosphate + Acetaldehyde (R01066, EC 4.1.2.4). Catalysed by deoxyribose-phosphate aldolase: deoC (CGERO_09815).
- 2-Deoxy-D-ribose 5-phosphate <=> Deoxyribose. 2-Deoxy-D-ribose 5-phosphate + ADP <=> Deoxyribose + ATP (R02750, EC 2.7.1.15). Catalysed by ribokinase: rbsK.
- 3-Oxoacyl-[acyl-carrier protein] <=> (3R)-3-Hydroxyacyl-[acyl-carrier protein]. (3R)-3-Hydroxyacyl-[acyl-carrier protein] + NADP+ <=> 3-Oxoacyl-[acyl-carrier protein] + NADPH + H+ (R02767, EC 1.1.1.100). Catalysed by 3-oxoacyl-[acyl-carrier protein] reductase: fabG2, fabG3.
- UDP-N-acetylmuramoyl-L-alanine <=> UDP-N-acetylmuramoyl-L-alanyl-D-glutamate. ATP + UDP-N-acetylmuramoyl-L-alanine + D-Glutamate <=> ADP + Orthophosphate + UDP-N-acetylmuramoyl-L-alanyl-D-glutamate (R02783, EC 6.3.2.9). Catalysed by UDP-N-acetylmuramoylalanine--D-glutamate ligase: murD (CGERO_07345).
- UDP-N-acetylmuramoyl-L-alanyl-gamma-D-glutamyl-L-lysine <=> UDPMurNAc(oyl-L-Ala-D-gamma-Glu-L-Lys-D-Ala-D-Ala). ATP + UDP-N-acetylmuramoyl-L-alanyl-gamma-D-glutamyl-L-lysine + D-Alanyl-D-alanine <=> ADP + Orthophosphate + UDPMurNAc(oyl-L-Ala-D-gamma-Glu-L-Lys-D-Ala-D-Ala) (R04573, EC 6.3.2.10). Catalysed by UDP-N-acetylmuramoyl-tripeptide--D-alanyl-D-alanine ligase: murF.
- UDPMurNAc(oyl-L-Ala-D-gamma-Glu-L-Lys-D-Ala-D-Ala) <=> MurAc(oyl-L-Ala-D-gamma-Glu-L-Lys-D-Ala-D-Ala)-diphospho-undecaprenol. UDPMurNAc(oyl-L-Ala-D-gamma-Glu-L-Lys-D-Ala-D-Ala) + di-trans,poly-cis-Undecaprenyl phosphate <=> UMP + MurAc(oyl-L-Ala-D-gamma-Glu-L-Lys-D-Ala-D-Ala)-diphospho-undecaprenol (R05629, EC 2.7.8.13). Catalysed by phospho-N-acetylmuramoyl-pentapeptide-transferase: mraY.
- MurAc(oyl-L-Ala-D-gamma-Glu-L-Lys-D-Ala-D-Ala)-diphospho-undecaprenol <=> Undecaprenyl-diphospho-N-acetylmuramoyl-(N-acetylglucosamine)-L-alanyl-gamma-D-glutamyl-L-lysyl-D-alanyl-D-alanine. MurAc(oyl-L-Ala-D-gamma-Glu-L-Lys-D-Ala-D-Ala)-diphospho-undecaprenol + UDP-N-acetyl-alpha-D-glucosamine <=> Undecaprenyl-diphospho-N-acetylmuramoyl-(N-acetylglucosamine)-L-alanyl-gamma-D-glutamyl-L-lysyl-D-alanyl-D-alanine + UDP (R05662, EC 2.4.1.227). Catalysed by UDP-N-acetylglucosamine--N-acetylmuramyl-(pentapeptide) pyrophosphoryl-undecaprenol N-acetylglucosamine transferase: murG.
- Undecaprenyl-diphospho-N-acetylmuramoyl-(N-acetylglucosamine)-L-alanyl-gamma-D-glutamyl-L-lysyl-D-alanyl-D-alanine <=> Undecaprenyl-diphospho-N-acetylmuramoyl-(N-acetylglucosamine)-L-alanyl-D-isoglutaminyl-L-lysyl-D-alanyl-D-alanine. ATP + Undecaprenyl-diphospho-N-acetylmuramoyl-(N-acetylglucosamine)-L-alanyl-gamma-D-glutamyl-L-lysyl-D-alanyl-D-alanine + Ammonia <=> ADP + Orthophosphate + Undecaprenyl-diphospho-N-acetylmuramoyl-(N-acetylglucosamine)-L-alanyl-D-isoglutaminyl-L-lysyl-D-alanyl-D-alanine (R05030, EC 6.3.5.13). Catalysed by lipid II isoglutaminyl synthase (glutamine-hydrolysing): CGERO_10205; lipid II isoglutaminyl synthase (glutamine-hydrolysing): CGERO_10200.
- XTP <=> Xanthosine 5'-phosphate. XTP + H2O <=> Xanthosine 5'-phosphate + Diphosphate (R02720, EC 3.6.1.66). Catalysed by XTP/dITP diphosphohydrolase: rdgB.
- Pantetheine <=> Pantetheine 4'-phosphate. ATP + Pantetheine <=> ADP + Pantetheine 4'-phosphate (R02971, EC 2.7.1.33). Catalysed by type I pantothenate kinase: coaA.
- 3-Mercaptolactate <=> Mercaptopyruvate. 3-Mercaptolactate + NAD+ <=> Mercaptopyruvate + NADH + H+ (R03104, EC 1.1.1.27). Catalysed by L-lactate dehydrogenase: ldhA, ldh.
- UDP-N-acetylmuramoyl-L-alanine <=> UDP-N-acetylmuramate. ATP + UDP-N-acetylmuramate + L-Alanine <=> ADP + Orthophosphate + UDP-N-acetylmuramoyl-L-alanine (R03193, EC 6.3.2.8). Catalysed by UDP-N-acetylmuramate--alanine ligase: murC (CGERO_07330).
- O-Acetyl-L-homoserine <=> L-Cystathionine. O-Acetyl-L-homoserine + L-Cysteine <=> L-Cystathionine + Acetate (R03217, EC 2.5.1.48). Catalysed by cystathionine gamma-synthase: metB.
- Carbamate <=> Carbamoyl phosphate. ATP + Carbamate <=> ADP + Carbamoyl phosphate (R01395, EC 6.3.5.5). Catalysed by carbamoyl-phosphate synthase large subunit: carB; carbamoyl-phosphate synthase small subunit: carA.
- D-Allose 6-phosphate <=> D-Allulose 6-phosphate (R09030, EC 5.3.1.6). Catalysed by ribose 5-phosphate isomerase B: rpiB.
- L-Selenocysteine <=> L-Alanine + Hydrogen selenide. L-Selenocysteine + Reduced acceptor <=> Hydrogen selenide + L-Alanine + Acceptor (R03599, EC 4.4.1.16). Catalysed by cysteine desulfurase / selenocysteine lyase: csd (CGERO_05810).
- Phylloquinone <=> Phylloquinol. Phylloquinone + NADH + H+ <=> Phylloquinol + NAD+ (R03816, EC 1.6.5.2). Catalysed by NAD(P)H dehydrogenase (quinone): azoB.
- Glutaminyl-tRNA <=> L-Glutamyl-tRNA(Gln). Glutaminyl-tRNA + L-Glutamate + Orthophosphate + ADP <=> L-Glutamyl-tRNA(Gln) + L-Glutamine + ATP + H2O (R03905, EC 6.3.5.7). Catalysed by aspartyl-tRNA(Asn)/glutamyl-tRNA(Gln) amidotransferase subunit A: gatA (CGERO_04755); aspartyl-tRNA(Asn)/glutamyl-tRNA(Gln) amidotransferase subunit B: gatB (CGERO_04795); aspartyl-tRNA(Asn)/glutamyl-tRNA(Gln) amidotransferase subunit C: gatC (CGERO_04750).
- GM3 <=> Lactosylceramide. Lactosylceramide + N-Acetylneuraminate <=> GM3 + H2O (R03491, EC 3.2.1.18). Catalysed by sialidase-1: nanA.
- L-Selenocysteine <=> L-Selenocystathionine. O-Phosphorylhomoserine + L-Selenocysteine <=> L-Selenocystathionine + Orthophosphate (R04944, EC 2.5.1.48). Catalysed by cystathionine gamma-synthase: metB.
- L-Selenocystathionine <=> Selenohomocysteine. L-Selenocystathionine + H2O <=> Selenohomocysteine + Ammonia + Pyruvate (R04941, EC 4.4.1.13). Catalysed by cysteine-S-conjugate beta-lyase: patB.
- Selenohomocysteine <=> L-Selenomethionine. Selenohomocysteine + 5-Methyltetrahydropteroyltri-L-glutamate <=> L-Selenomethionine + Tetrahydropteroyltri-L-glutamate (R09365, EC 2.1.1.13). Catalysed by 5-methyltetrahydrofolate--homocysteine methyltransferase: metH.
- L-Selenomethionine <=> Selenomethionyl-tRNA(Met). ATP + L-Selenomethionine + tRNA(Met) <=> AMP + Diphosphate + Selenomethionyl-tRNA(Met) (R04773, EC 6.1.1.10). Catalysed by methionyl-tRNA synthetase: metG (CGERO_03600).
- L-Selenocysteine <=> L-Selenocystathionine. O-Succinyl-L-homoserine + L-Selenocysteine <=> L-Selenocystathionine + Succinate (R04946, EC 2.5.1.48). Catalysed by cystathionine gamma-synthase: metB.
- Cobalt-precorrin 3 <=> Cobalt-precorrin 4. Cobalt-precorrin 3 + S-Adenosyl-L-methionine <=> Cobalt-precorrin 4 + S-Adenosyl-L-homocysteine (R05809, EC 2.1.1.131). Catalysed by precorrin-2 C20-methyltransferase / precorrin-3B C17-methyltransferase: cobJ.
- Linamarin <=> Acetone cyanohydrin. Linamarin + H2O <=> Acetone cyanohydrin + beta-D-Glucose (R10040, EC 3.2.1.21). Catalysed by beta-glucosidase: bglA.
- (S)-2-Aminobutanoate <=> 2-Oxobutanoate. (S)-2-Aminobutanoate + 2-Oxoglutarate <=> 2-Oxobutanoate + L-Glutamate (R10991, EC 2.6.1.42). Catalysed by branched-chain amino acid aminotransferase: ilvE.
- Daidzin <=> Daidzein. Daidzin + H2O <=> Daidzein + beta-D-Glucose (R13051, EC 3.2.1.21). Catalysed by beta-glucosidase: bglA.

[Other genes on the map]
- atpB (CGERO_04615): ATP synthase subunit a [K02108]
- atpF (CGERO_04625): ATP synthase subunit b [K02109]
- atpE (CGERO_04620): ATP synthase subunit c [K02110]
- atpA (CGERO_04635): ATP synthase subunit alpha [K02111; EC 7.1.2.2, 7.2.2.1]
- atpD (CGERO_04645): ATP synthase subunit beta [K02112; EC 7.1.2.2, 7.2.2.1]
- atpH (CGERO_04630): ATP synthase subunit delta [K02113]
- atpC (CGERO_04650): ATP synthase epsilon chain [K02114]
- atpG (CGERO_04640): ATP synthase gamma chain [K02115]
- ctaD (CGERO_08560): Cytochrome c oxidase subunit 1 [K02274; EC 7.1.1.9]
- ctaC (CGERO_07495): Cytochrome c oxidase subunit 2 precursor [K02275; EC 7.1.1.9]
- ctaE (CGERO_07485): Cytochrome c oxidase subunit 3 [K02276; EC 7.1.1.9]
- nagB (CGERO_08985): Glucosamine-6-phosphate deaminase [K02564; EC 3.5.99.6]
- pbpB (CGERO_07365): Penicillin-binding protein PbpB [K03587; EC 3.4.16.4]
- CGERO_05430: NADH dehydrogenase-like protein [K03885; EC 1.6.5.9]
- qcrC (CGERO_07480): Menaquinol-cytochrome c reductase cytochrome c subunit [K03889; EC 7.1.1.8]
- aioB (CGERO_07475): Arsenite oxidase subunit AioB precursor [K03890; EC 7.1.1.8]
- qcrB (CGERO_07470): Menaquinol-cytochrome c reductase cytochrome b subunit [K03891; EC 7.1.1.8]
- pbpA (CGERO_00155): Penicillin-binding protein A [K05364]
- dacB2 (CGERO_02470): D-alanyl-D-alanine carboxypeptidase DacB precursor [K07258; EC 3.4.16.4]
- dacB1 (CGERO_01580): D-alanyl-D-alanine carboxypeptidase DacB precursor [K07259; EC 3.4.16.4, 3.4.21.-]
- aftA (CGERO_00615): Arabinofuranosyltransferase AftA [K13686; EC 2.4.2.46]
- desA3 (CGERO_02775): Stearoyl-CoA 9-desaturase [K22769; EC 1.14.19.-]
- CGERO_02770: Stearoyl-CoA 9-desaturase electron transfer partner [K22770]
- ctaF (CGERO_07490): Cytochrome c oxidase polypeptide 4 [K27109; EC 7.1.1.9]
- lytR (CGERO_02660): Transcriptional regulator LytR [K27775]

This pathway is Metabolic pathways - Corynebacterium geronticis.
KEGG pathway cgk01100

[Modules complete in this genome]
- Valine/isoleucine biosynthesis, pyruvate => valine / 2-oxobutanoate => isoleucine (M00019)
- Serine biosynthesis, glycerate-3P => serine (M00020)
- Cysteine biosynthesis, serine => cysteine (M00021)
- Tryptophan biosynthesis, chorismate => tryptophan (M00023)
- Tetrahydrofolate biosynthesis, GTP => THF (M00126)
- C10-C20 isoprenoid biosynthesis, bacteria (M00364)
- C10-C20 isoprenoid biosynthesis, archaea (M00365)
- Histidine biosynthesis, PRPP => histidine (M00026)
- Ornithine biosynthesis, glutamate => ornithine (M00028)
- De novo purine biosynthesis, PRPP + glutamine => IMP (M00048)
- Adenine ribonucleotide biosynthesis, IMP => ADP,ATP (M00049)
- Guanine ribonucleotide biosynthesis, IMP => GDP,GTP (M00050)
- Pyrimidine ribonucleotide biosynthesis, UMP => UDP/UTP,CDP/CTP (M00052)
- Deoxyribonucleotide biosynthesis, ADP/GDP/CDP/UDP => dATP/dGTP/dCTP/dUTP (M00053)
- beta-Oxidation, acyl-CoA synthesis (M00086)
- C1-unit interconversion, prokaryotes (M00140)
- Citrate cycle, first carbon oxidation, oxaloacetate => 2-oxoglutarate (M00010)
- Citrate cycle, second carbon oxidation, 2-oxoglutarate => oxaloacetate (M00011)
- Glycolysis, core module involving three-carbon compounds (M00002)
- Gluconeogenesis, oxaloacetate => fructose-6P (M00003)
- Pentose phosphate pathway (Pentose phosphate cycle) (M00004)
- PRPP biosynthesis, ribose-5P => PRPP (M00005)
- Pentose phosphate pathway, oxidative phase, glucose-6P => ribulose-5P (M00006)
- Glycolysis (Embden-Meyerhof pathway), glucose => pyruvate (M00001)
- Pantothenate biosynthesis, valine/L-aspartate => pantothenate (M00119)
- Pentose phosphate pathway, non-oxidative phase, fructose-6P => ribose-5P (M00007)
- Citrate cycle (TCA cycle, Krebs cycle) (M00009)
- Proline biosynthesis, glutamate => proline (M00015)
- Lysine biosynthesis, succinyl-DAP pathway, aspartate => lysine (M00016)
- Methionine biosynthesis, aspartate => homoserine => methionine (M00017)
- Threonine biosynthesis, aspartate => homoserine => threonine (M00018)
- Coenzyme A biosynthesis, pantothenate => CoA (M00120)
- Cobalamin biosynthesis, cobyrinate a,c-diamide => cobalamin (M00122)
- Biotin biosynthesis, pimeloyl-ACP/CoA => biotin (M00123)
- C5 isoprenoid biosynthesis, non-mevalonate pathway (M00096)
- Propanoyl-CoA metabolism, propanoyl-CoA => succinyl-CoA (M00741)
- Cytochrome bc1 complex respiratory unit (M00151)
- Cytochrome c oxidase, prokaryotes (M00155)
- UDP-Glc biosynthesis, Glc => UDP-Glc (M00549)
- Betaine biosynthesis, choline => betaine (M00555)
- Glycine cleavage system (M00621)
- Galactose degradation, Leloir pathway, galactose => alpha-D-glucose-1P (M00632)
- UDP-Gal biosynthesis, Gal => UDP-Gal (M00554)
- Isoleucine biosynthesis, threonine => 2-oxobutanoate => isoleucine (M00570)
- F-type ATPase, prokaryotes and chloroplasts (M00157)
- Biotin biosynthesis, BioW pathway, pimelate => pimeloyl-CoA => biotin (M00577)
- Phosphate acetyltransferase-acetate kinase pathway, acetyl-CoA => acetate (M00579)
- Leucine biosynthesis, 2-oxoisovalerate => 2-oxoisocaproate (M00432)
- Fatty acid biosynthesis, elongation (M00083)
- Pyruvate oxidation, pyruvate => acetyl-CoA (M00307)
- Arginine biosynthesis, ornithine => arginine (M00844)
- Glycogen degradation, glycogen => glucose-6P (M00855)
- dTDP-L-Rha biosynthesis, Glc-1P => dTDP-L-Rha (M00793)
- Lipoic acid biosynthesis, plants and bacteria, octanoyl-ACP => dihydrolipoyl-E2/H (M00881)
- Pyrimidine deoxyribonucleotide biosynthesis, UDP => dTTP (M00938)
- UDP-L-FucNAc biosynthesis, UDP-GlcNAc => UDP-L-FucNAc (M00923)
- Proline degradation, proline => glutamate (M00970)
- Heme biosynthesis, bacteria, glutamyl-tRNA => coproporphyrin III => heme (M00926)
- UDP-GlcNAc biosynthesis, prokaryotes, Fru-6P => UDP-GlcNAc (M00909)
- Pyridoxal phosphate biosynthesis, R5P + glyceraldehyde-3P + glutamine => pyridoxal-P (M00916)
- UDP-MurNAc biosynthesis, Fru-6P => UDP-MurNAc (M00995)
- Galactofuranan biosynthesis, decaprenyl phosphate + UDP-GlcNAc (+ dTDP-Rha/UDP-Galf) => GL-5 (M00888)
- Mycolic acid biosynthesis, meromycolic acid + alpha-carboxyacyl-CoA + trehalose => TMM => TDM/mAGP/GMM (M00887)
- UDP-Galf biosynthesis, UDP-Glc => UDP-Galf (M01004)
- GDP-Man biosynthesis, Fru-6P => GDP-Man (M01000)

[Related pathways]
- Glycolysis / Gluconeogenesis; Citrate cycle (TCA cycle); Pentose phosphate pathway; Pentose and glucuronate interconversions; Fructose and mannose metabolism; Galactose metabolism; Fatty acid biosynthesis; Fatty acid degradation; Ubiquinone and other terpenoid-quinone biosynthesis; Oxidative phosphorylation; Arginine biosynthesis; Purine metabolism; Pyrimidine metabolism; Alanine, aspartate and glutamate metabolism; Glycine, serine and threonine metabolism; Monobactam biosynthesis; Cysteine and methionine metabolism; Valine, leucine and isoleucine degradation; Valine, leucine and isoleucine biosynthesis; Lysine biosynthesis; Lysine degradation; Arginine and proline metabolism; Carbapenem biosynthesis; Histidine metabolism; Tyrosine metabolism; Benzoate degradation; Tryptophan metabolism; Phenylalanine, tyrosine and tryptophan biosynthesis; Novobiocin biosynthesis; beta-Alanine metabolism; Taurine and hypotaurine metabolism; Selenocompound metabolism; Cyanoamino acid metabolism; D-Amino acid metabolism; Glutathione metabolism; Starch and sucrose metabolism; Other glycan degradation; Other types of O-glycan biosynthesis; Mannose type O-glycan biosynthesis; Amino sugar and nucleotide sugar metabolism; Streptomycin biosynthesis; Polyketide sugar unit biosynthesis; Acarbose and validamycin biosynthesis; O-Antigen nucleotide sugar biosynthesis; O-Antigen repeat unit biosynthesis; Exopolysaccharide biosynthesis; Peptidoglycan biosynthesis; Teichoic acid biosynthesis; Glycerolipid metabolism; Inositol phosphate metabolism; Glycerophospholipid metabolism; alpha-Linolenic acid metabolism; Sphingolipid metabolism; Pyruvate metabolism; Aminobenzoate degradation; Glyoxylate and dicarboxylate metabolism; Nitrotoluene degradation; Propanoate metabolism; Butanoate metabolism; C5-Branched dibasic acid metabolism; One carbon pool by folate; Methane metabolism; Thiamine metabolism; Riboflavin metabolism; Vitamin B6 metabolism; Nicotinate and nicotinamide metabolism; Pantothenate and CoA biosynthesis; Biotin metabolism; Lipoic acid metabolism; Folate biosynthesis; Porphyrin metabolism; Terpenoid backbone biosynthesis; Carotenoid biosynthesis; Nitrogen metabolism; Sulfur metabolism; Degradation of flavonoids; Biosynthesis of various plant secondary metabolites; Biosynthesis of unsaturated fatty acids; Biosynthesis of siderophore group nonribosomal peptides
